AGORA2 Bacillus cereus str Schrouff: Cell wall biosynthesis
Organism: Bacillus cereus str Schrouff
83 reactions and 69 genes.

1. R07384 (CDPEAS)
   CMP + 2 proton + Plasmenylethanolamine <=> 1-Alkenyl-2-acylglycerol + CDP-ethanolamine(1-)  (cytosol)
   Genes: IAW_RS04875 or WP_000893058.1

2. Plasmenylethanolamine ethanolamine phosphohydrolase (PLASMETHAPH)
   Water + Plasmenylethanolamine <=> 1-Alkenyl-2-acylglycerol + O-phosphonatoethanaminium(1-)  (cytosol)
   Genes: WP_000730997.1

3. CDP-glycerol polyglycerophosphate glycerophosphotransferase (CDPGLYCGPT)
   N-Acetyl-beta-D-mannosaminyl-1,4-N-acetyl-D- glucosaminyldiphosphoundecaprenol + 45 CDPglycerol <=> 45 CMP + 45 proton + Prenol-45n teichoic acid  (cytosol)

4. D-alanine-polyphosphoribitol ligase (ALAPGPL)
   45 D-alanine + 45 ATP + Prenol-45n teichoic acid => 45 AMP + 45 Water + 45 Diphosphate + Prenol-45n teichoic acid-alanine substituted  (cytosol)
   Genes: (IAW_RS17535 or IAW_RS10470) and IAW_RS17520 and IAW_RS17525 and (IAW_RS17530 or WP_000807310.1)

5. Teichoic acid D-alanine substituted export (TECAAE)
   Peptidoglycan polymer (n-1 subunits) + Prenol-45n teichoic acid-alanine substituted <=> glycerol teichoic acid (n=45), linked, D-ala substituted + Undecaprenyl phosphate  (cytosol)

6. UDP-N-acetylglucosamine:undecaprenylphosphate N-acetylglucosamine -1-phosphate transferase (ACGAMT), EC 2.7.8.33
   UDP-N-acetyl-alpha-D-glucosamine(2-) + Undecaprenyl phosphate => UMP + Undecaprenyl diphospho N-acetyl-glucosamine  (cytosol)
   Genes: IAW_RS22805

7. Minor teichoic acid synthesis (n=30) (TECA4S)
   Water + 30 UDP-N-acetyl-D-galactosamine(2-) + 30 UDPglucose <=> minor teichoic acid (acetylgalactosamine glucose phosphate, n=30) + 30 UDP + 30 UMP  (cytosol)

8. teichuronic acid n=45 unlinked GalNAc-GlcA repeated (TEICH45)
   45 UDP-N-acetyl-D-galactosamine(2-) + 45 UDP-D-glucuronate <=> 45 proton + teichuronic acid (GlcA + GalNac, 45 repeating unit) + 45 UDP + 45 UMP  (cytosol)
   Genes: unknown genes and IAW_RS30425 and IAW_RS16450 and (IAW_RS30435 or IAW_RS16455) and unknown gene

9. phospho-N-acetylmuramoyl-pentapeptide-transferase (gamma-glutamate) (PAPPT2), EC 2.7.8.13
   UDP-N-acetylmuramoyl-L-alanyl-gamma-D-glutamyl-L-lysyl-D-alanyl-D-alanine + Undecaprenyl phosphate => Undecaprenyl-diphospho-N-acetylmuramoyl-L-alanyl-gamma-D-glutamyl-L-lysyl-D-alanyl-D-alanine + UMP  (cytosol)
   Genes: WP_000893058.1 or IAW_RS04875

10. UDP-N-acetylglucosamine-N-acetylmuramyl-(pentapeptide)pyrophosphoryl-undecaprenol N-acetylglucosamine transferase (UAGPT2), EC 2.4.1.227
   Undecaprenyl-diphospho-N-acetylmuramoyl-L-alanyl-gamma-D-glutamyl-L-lysyl-D-alanyl-D-alanine + UDP-N-acetyl-alpha-D-glucosamine(2-) => proton + Undecaprenyl-diphospho-N-acetylmuramoyl-(N-acetylglucosamine)-L-alanyl-gamma-D-glutamyl-L-lysyl-D-alanyl-D-alanine + UDP  (cytosol)
   Genes: IAW_RS06055 or WP_014894899.1 or WP_000047566.1 or IAW_RS04890 or IAW_RS03180 or WP_000724741.1

11. glutamine synthetase (uaaGgla) (GLNSP2), EC 6.3.1.2
   ATP + Ammonium + Undecaprenyl-diphospho-N-acetylmuramoyl-(N-acetylglucosamine)-L-alanyl-gamma-D-glutamyl-L-lysyl-D-alanyl-D-alanine => ADP + proton + hydrogenphosphate + Undecaprenyl-diphospho-N-acetylmuramoyl-(N-acetylglucosamine)-L-alanyl-D-isoglutaminyl-L-lysyl-D-alanyl-D-alanine  (cytosol)
   Genes: IAW_RS06310

12. phospho-N-acetylmuramoyl-pentapeptide-transferase (meso-2,6-diaminopimelate) (PAPPT3), EC 2.7.8.13
   Undecaprenyl phosphate + UDP-N-acetylmuramoyl-L-alanyl-D-glutamyl-meso-2,6-diaminopimeloyl-D-alanyl-D-alanine => Undecaprenyl-diphospho-N-acetylmuramoyl-L-alanyl-D-glutamyl-meso-2,6-diaminopimeloyl-D-alanyl-D-alanine + UMP  (cytosol)
   Genes: IAW_RS04875 or WP_000893058.1

13. UDP-N-acetylglucosamine-N-acetylmuramyl-(pentapeptide)pyrophosphoryl-undecaprenol N-acetylglucosamine transferase (UAGPT3), EC 2.4.1.227
   UDP-N-acetyl-alpha-D-glucosamine(2-) + Undecaprenyl-diphospho-N-acetylmuramoyl-L-alanyl-D-glutamyl-meso-2,6-diaminopimeloyl-D-alanyl-D-alanine => proton + Undecaprenyl-diphospho-N-acetylmuramoyl-(N-acetylglucosamine)-L-ala-D-glu-meso-2,6-diaminopimeloyl-D-ala-D-ala + UDP  (cytosol)
   Genes: WP_000047566.1 or IAW_RS04890 or WP_014894899.1 or IAW_RS06055 or WP_000724741.1 or IAW_RS03180

14. glutamine synthetase (uaagmda) (GLNSP3), EC 6.3.1.2
   ATP + Ammonium + Undecaprenyl-diphospho-N-acetylmuramoyl-(N-acetylglucosamine)-L-ala-D-glu-meso-2,6-diaminopimeloyl-D-ala-D-ala => ADP + proton + hydrogenphosphate + Undecaprenyl-diphospho-N-acetylmuramoyl-(N-acetylglucosamine)-L-alanyl-D-glutaminyl-meso-2,6-diaminopimeloyl-D-alanyl-D-alanine  (cytosol)
   Genes: IAW_RS06310

15. Peptidoglycan subunit synthesis (PEPGLY)
   Peptidoglycan polymer (n-1 subunits) + proton + Undecaprenyl-diphospho-N-acetylmuramoyl-(N-acetylglucosamine)-L-ala-D-glu-meso-2,6-diaminopimeloyl-D-ala-D-ala => Peptidoglycan polymer (n subunits) + Carbon dioxide + Undecaprenyl diphosphate  (cytosol)
   Genes: IAW_RS17115 or IAW_RS18885 or IAW_RS16650 or IAW_RS23710 or IAW_RS13350

16. undecaprenyl-diphosphatase (UDCPDP), EC 3.6.1.27
   Water + Undecaprenyl diphosphate => proton + hydrogenphosphate + Undecaprenyl phosphate  (cytosol)
   Genes: IAW_RS28035 or WP_001110130.1 or WP_000796263.1 or IAW_RS11185 or WP_016078828.1 or IAW_RS17460 or WP_016078081.1 or WP_001279949.1 or IAW_RS21275

17. Teichoic acid glucose substituted export (TECAGE)
   Peptidoglycan polymer (n-1 subunits) + Prenol-45n teichoic acid-glucose substituted <=> glycerol teichoic acid (n=45), linked, glucose substituted + Undecaprenyl phosphate  (cytosol)

18. Teichoic acid unsubstituted export (TECAUE)
   Peptidoglycan polymer (n-1 subunits) + Prenol-45n teichoic acid <=> glycerol teichoic acid (n=45), linked, unsubstituted + Undecaprenyl phosphate  (cytosol)

19. Polyglycerol-phosphate alpha-glucosyltransferase (PGPGT)
   Prenol-45n teichoic acid + 45 UDPglucose <=> 45 proton + Prenol-45n teichoic acid-glucose substituted + 45 UDP  (cytosol)
   Genes: IAW_RS23930

20. Ethanolamine ammonia-lyase (ETHAAL), EC 4.3.1.7
   Ethanolamine => Acetaldehyde + Ammonium  (cytosol)
   Genes: WP_016078039.1 or WP_000625682.1 or IAW_RS19715 or IAW_RS26875

21. glucosamine-1-phosphate N-acetyltransferase (G1PACT), EC 2.3.1.157
   Acetyl-CoA + D-Glucosamine 1-phosphate => N-Acetyl-D-glucosamine 1-phosphate + Coenzyme A + proton  (cytosol)
   Genes: 718221.3.4887_5_4.peg

22. glutamine synthetase (uaaAgld) (GLNSP1), EC 6.3.1.2
   ATP + Ammonium + Undecaprenyl-diphospho-N-acetylmuramoyl-(N-acetylglucosamine)-L-alanyl-D-glutamyl-L-lysyl-D-alanyl-D-alanine => ADP + proton + hydrogenphosphate + Undecaprenyl-diphospho-N-acetylmuramoyl-(N-acetylglucosamine)-L-alanyl-D-glutaminyl-L-lysyl-D-alanyl-D-alanine  (cytosol)
   Genes: IAW_RS06310

23. Hexadecanoyl(palmitoyl)-glycerol-3-phosphate O-acyltransferase (HDG3PACT)
   Glycerol 3-phosphate + fa6coa,Iso-C16:0 CoA Isohexadecanoyl-CoA <=> 1-hexadecanoyl-sn-glycerol 3-phosphate + Coenzyme A  (cytosol)
   Genes: (WP_000258974.1 or WP_000610879.1) or (IAW_RS06795 and IAW_RS05185)

24. isoheptadecanoyl-UDP-glucosyltransferase (monoglucosyl) (IHDUDPMG)
   1,2-Diisoheptadecanoyl-sn-glycerol + UDPglucose <=> proton + Monoglucosyl-1,2 diisoheptadecanoylglycerol + UDP  (cytosol)
   Genes: IAW_RS27690

25. isoheptadecanoyl-UDP-glucosyltransferase (diglucosyl) (IHDUDPG)
   Monoglucosyl-1,2 diisoheptadecanoylglycerol + UDPglucose <=> Diglucosyl-1,2 diisoheptadecanoylglycerol + proton + UDP  (cytosol)
   Genes: IAW_RS27690

26. isoheptadecanoyl-lipoteichoic acid synthesis (n=24), linked, unsubstituted (TECA1SI17), EC 2.7.8.12
   24 CDPglycerol + Diglucosyl-1,2 diisoheptadecanoylglycerol <=> 24 CMP + 24 proton + Isoheptadecanoyllipoteichoic acid (n=24), linked, unsubstituted  (cytosol)

27. Isoheptadecanoyl-lipoteichoic acid synthesis n=24 linked glucose substituted (TECA2SI17)
   Isoheptadecanoyllipoteichoic acid (n=24), linked, unsubstituted + 24 UDPglucose <=> 24 proton + Isoheptadecanoyllipoteichoic acid (n=24), linked, glucose substituted + 24 UDP  (cytosol)
   Genes: IAW_RS23930

28. Isoheptadecanoyl-lipoteichoic acid synthesis n=24 unlinked D-alanine substituted (TECA3SI17)
   24 D-alanine + 24 ATP + Isoheptadecanoyllipoteichoic acid (n=24), linked, unsubstituted => 24 AMP + 24 Water + Isoheptadecanoyllipoteichoic acid (n=24), linked, D-alanine substituted + 24 Diphosphate  (cytosol)
   Genes: IAW_RS10470 or IAW_RS17535

29. isoheptadecanoyl-lipoteichoic acid synthesis (n=24), linked, N-acetylglucosamine substituted (TECA5SI17), EC 2.7.8.-
   Isoheptadecanoyllipoteichoic acid (n=24), linked, unsubstituted + 24 UDP-N-acetyl-alpha-D-glucosamine(2-) <=> 24 proton + Isoheptadecanoyllipoteichoic acid (n=24), linked, N-acetyl-D-glucosamine + 24 UDP  (cytosol)
   Genes: IAW_RS22805

30. isopentadecanoyl-UDP-glucosyltransferase (monoglucosyl) (IPDUDPMG)
   1,2-Diisopentadecanoyl-sn-glycerol + UDPglucose <=> proton + Monoglucosyl-1,2 diisopentadecanoylglycerol + UDP  (cytosol)
   Genes: IAW_RS27690

31. isopentadecanoyl-UDP-glucosyltransferase (diglucosyl) (IPDUDPG)
   Monoglucosyl-1,2 diisopentadecanoylglycerol + UDPglucose <=> Diglucosyl-1,2 diisopentadecanoylglycerol + proton + UDP  (cytosol)
   Genes: IAW_RS27690

32. isotetradecanoyl-UDP-glucosyltransferase (monoglucosyl) (ITDUDPMG)
   1,2-Diisotetradecanoyl-sn-glycerol + UDPglucose <=> proton + Monoglucosyl-1,2 diisotetradecanoylglycerol + UDP  (cytosol)
   Genes: IAW_RS27690

33. isotetradecanoyl-UDP-glucosyltransferase (diglucosyl) (ITDUDPG)
   Monoglucosyl-1,2 diisotetradecanoylglycerol + UDPglucose <=> Diglucosyl-1,2 diisotetradecanoylglycerol + proton + UDP  (cytosol)
   Genes: IAW_RS27690

34. isohexadecanoyl-UDP-glucosyltransferase (monoglucosyl) (IXDUDPMG)
   1,2-Diisohexadecanoyl-sn-glycerol + UDPglucose <=> proton + Monoglucosyl-1,2 diisohexadecanoylglycerol + UDP  (cytosol)
   Genes: IAW_RS27690

35. isohexadecanoyl-UDP-glucosyltransferase (diglucosyl) (IXDUDPG)
   Monoglucosyl-1,2 diisohexadecanoylglycerol + UDPglucose <=> Diglucosyl-1,2 diisohexadecanoylglycerol + proton + UDP  (cytosol)
   Genes: IAW_RS27690

36. Myristoyl-UDP-glucosyltransferase monoglucosyl (MUDPMGT)
   1,2-Diacyl-sn-glycerol (ditetradecanoyl, n-C14:0) + UDPglucose <=> proton + Monoglucosyl-1,2 dimyristoylglycerol + UDP  (cytosol)
   Genes: IAW_RS27690

37. Myristoyl-UDP-glucosyltransferase diglucosyl (MUDPDGT)
   Monoglucosyl-1,2 dimyristoylglycerol + UDPglucose <=> Diglucosyl-1,2 dimyristoylglycerol + proton + UDP  (cytosol)
   Genes: IAW_RS27690

38. dTDP-4-oxo-2,6-dideoxy-D-glucose 3,5-epimerase (ODDOGE)
   dTDP-4-oxo-2,6-dideoxy-D-glucose <=> dTDP-4-oxo-2,6-dideoxy-L-mannose  (cytosol)
   Genes: IAW_RS29880

39. dTDP-4-oxo-2,6-dideoxy-L-glucose epimerase (ODOGE)
   dTDP-4-oxo-2,6-dideoxy-alpha-D-glucose <=> dTDP-4-oxo-2,6-dideoxy-L-glucose  (cytosol)
   Genes: IAW_RS29880

40. phosphoglucosamine mutase (PGAMT), EC 5.4.2.10
   D-Glucosamine 1-phosphate <=> D-Glucosamine 6-phosphate  (cytosol)
   Genes: 718221.3.6167_3.peg

41. Palmitoyl-UDP-glucosyltransferase monoglucosyl (PUDPMGT)
   1,2-Diacyl-sn-glycerol (dihexadecanoyl, n-C16:0) + UDPglucose <=> proton + Monoglucosyl-1,2 dipalmitoylglycerol + UDP  (cytosol)
   Genes: IAW_RS27690

42. Palmitoyl-UDP-glucosyltransferase diglucosyl (PUDPDGT)
   Monoglucosyl-1,2 dipalmitoylglycerol + UDPglucose <=> Diglucosyl-1,2 dipalmitoylglycerol + proton + UDP  (cytosol)
   Genes: IAW_RS27690

43. Stearoyl-glycerol-3-phosphate O-acyltransferase (SGAT)
   Glycerol 3-phosphate + Stearoyl-CoA (n-C18:0CoA) => 1-octadecanoyl-sn-glycerol 3-phosphate + Coenzyme A  (cytosol)
   Genes: (WP_000258974.1 or WP_000610879.1) or (IAW_RS06795 and IAW_RS05185)

44. Stearoyl-UDP-glucosyltransferase monoglucosyl (SUDPMGT)
   1,2-Diacyl-sn-glycerol (dioctadecanoyl, n-C18:0) + UDPglucose => proton + Monoglucosyl-1,2 distearoylglycerol + UDP  (cytosol)
   Genes: IAW_RS27690

45. Stearoyl-UDP-glucosyltransferase diglucosyl (SUDPDGT)
   Monoglucosyl-1,2 distearoylglycerol + UDPglucose => Diglucosyl-1,2 distearoylglycerol + proton + UDP  (cytosol)
   Genes: IAW_RS27690

46. stearoyl-lipoteichoic acid synthesis (n=24), linked, unsubstituted (TECA1S180), EC 2.7.8.12
   24 CDPglycerol + Diglucosyl-1,2 distearoylglycerol <=> 24 CMP + 24 proton + Stearoyllipoteichoic acid (n=24), linked, unsubstituted  (cytosol)

47. Stearoyl-lipoteichoic acsd synthesis n=24 linked glucose substituted (TECA2S180)
   Stearoyllipoteichoic acid (n=24), linked, unsubstituted + 24 UDPglucose <=> 24 proton + Stearoyllipoteichoic acid (n=24), linked, glucose substituted + 24 UDP  (cytosol)
   Genes: IAW_RS23930

48. Stearoyl-lipoteichoic acid synthesis n=24 unlinked D-alanine substituted (TECA3S180)
   24 D-alanine + 24 ATP + Stearoyllipoteichoic acid (n=24), linked, unsubstituted => 24 AMP + 24 Water + 24 Diphosphate + Stearoyllipoteichoic acid (n=24), linked, D-alanine substituted  (cytosol)
   Genes: IAW_RS10470 or IAW_RS17535

49. stearoyl-lipoteichoic acid synthesis (n=24), linked, N-acetylglucosamine substituted (TECA5S180), EC 2.7.8.-
   Stearoyllipoteichoic acid (n=24), linked, unsubstituted + 24 UDP-N-acetyl-alpha-D-glucosamine(2-) <=> 24 proton + Stearoyllipoteichoic acid (n=24), linked, N-acetyl-D-glucosamine + 24 UDP  (cytosol)
   Genes: IAW_RS22805

50. Tetradecanoyl-CoA(myristoyl)-glycerol-3-phosphate O-acyltransferase (TDG3PACT)
   Glycerol 3-phosphate + Tetradecanoyl-CoA (n-C14:0CoA) <=> 1-tetradecanoyl-sn-glycerol 3-phosphate + Coenzyme A  (cytosol)
   Genes: (WP_000610879.1 or WP_000258974.1) or (IAW_RS06795 and IAW_RS05185)

51. dTDP-4-amino-4,6-dideoxy-D-glucose transaminase (TDPAGTA), EC 2.6.1.59
   dTDP-4-dehydro-6-deoxy-alpha-D-glucose(2-) + L-glutamate => 2-Oxoglutarate + dTDP-4-amino-4,6-dideoxy-D-galactose  (cytosol)
   Genes: IAW_RS12445

52. dTDP-4-amino-4,6-dideoxy-D-glucose ammonia-lyase(dTDP-3-oxo-4,6-dideoxy-D-glucose-forming) (ADDGAL)
   dTDP-4-amino-4,6-dideoxy-D-galactose <=> dTDP-3-oxo-4,6-dideoxy-D-glucose + Ammonium  (cytosol)
   Genes: WP_016078047.1 or IAW_RS19795

53. DTDP-4-Dehydrorhamnose 3, 5-Epimerase (TDPDRE), EC 5.1.3.13
   dTDP-4-dehydro-6-deoxy-alpha-D-glucose(2-) => dTDP-4-dehydro-6-deoxy-L-mannose(2-)  (cytosol)
   Genes: WP_000869412.1 or IAW_RS18255

54. anteisoheptadecanoyl-lipoteichoic acid synthesis (n=24), linked, unsubstituted (TECA1SAI17), EC 2.7.8.12
   24 CDPglycerol + Diglucosyl-1,2 dianteisoheptadecanoylglycerol <=> Anteisoheptadecanoyllipoteichoic acid (n=24), linked, unsubstituted + 24 CMP + 24 proton  (cytosol)

55. Anteisoheptadecanoyl-lipoteichoic acid synthesis n=24 linked glucose substituted (TECA2SAI17)
   Anteisoheptadecanoyllipoteichoic acid (n=24), linked, unsubstituted + 24 UDPglucose <=> Anteisoheptadecanoyllipoteichoic acid (n=24), linked, glucose substituted + 24 proton + 24 UDP  (cytosol)
   Genes: IAW_RS23930

56. Anteisoheptadecanoyl-lipoteichoic acid synthesis n=24 unlinked D-alanine substituted (TECA3SAI17)
   Anteisoheptadecanoyllipoteichoic acid (n=24), linked, unsubstituted + 24 D-alanine + 24 ATP => Anteisoheptadecanoyllipoteichoic acid (n=24), linked, D-alanine substituted + 24 AMP + 24 Water + 24 Diphosphate  (cytosol)
   Genes: IAW_RS10470 or IAW_RS17535

57. anteisoheptadecanoyl-lipoteichoic acid synthesis (n=24), linked, N-acetylglucosamine substituted (TECA5SAI17), EC 2.7.8.-
   Anteisoheptadecanoyllipoteichoic acid (n=24), linked, unsubstituted + 24 UDP-N-acetyl-alpha-D-glucosamine(2-) <=> Anteisoheptadecanoyllipoteichoic acid (n=24), linked, N-acetyl-D-glucosamine + 24 proton + 24 UDP  (cytosol)
   Genes: IAW_RS22805

58. Myristoyl-lipoteichoic acid synthesis n=24 linked glucose substituted (TECA2S140)
   Myristoyllipoteichoic acid (n=24), linked, unsubstituted + 24 UDPglucose <=> 24 proton + Myristoyllipoteichoic acid (n=24), linked, glucose substituted + 24 UDP  (cytosol)
   Genes: IAW_RS23930

59. Palmitoyl-lipoteichoic acid synthesis n=24 linked glucose substituted (TECA2S160)
   Palmitoyllipoteichoic acid (n=24), linked, unsubstituted + 24 UDPglucose <=> 24 proton + Palmitoyllipoteichoic acid (n=24), linked, glucose substituted + 24 UDP  (cytosol)
   Genes: IAW_RS23930

60. Anteisopentadecanoyl-lipoteichoic acid synthesis n=24 linked glucose substituted (TECA2SAI15)
   Anteisopentadecanoyllipoteichoic acid (n=24), linked, unsubstituted + 24 UDPglucose <=> Anteisopentadecanoyllipoteichoic acid (n=24), linked, glucose substituted + 24 proton + 24 UDP  (cytosol)
   Genes: IAW_RS23930

61. Isotetradecanoyl-lipoteichoic acid synthesis n=24 linked glucose substituted (TECA2SI14)
   Isotetradecanoyllipoteichoic acid (n=24), linked, unsubstituted + 24 UDPglucose <=> 24 proton + Isotetradecanoyllipoteichoic acid (n=24), linked, glucose substituted + 24 UDP  (cytosol)
   Genes: IAW_RS23930

62. Isopentadecanoyl-lipoteichoic acid synthesis n=24 linked glucose substituted (TECA2SI15)
   Isopentadecanoyllipoteichoic acid (n=24), linked, unsubstituted + 24 UDPglucose <=> 24 proton + Isopentadecanoyllipoteichoic acid (n=24), linked, glucose substituted + 24 UDP  (cytosol)
   Genes: IAW_RS23930

63. Isohexadecanoyl-lipoteichoic acid synthesis n=24 linked glucose substituted (TECA2SI16)
   Isohexadecanoyllipoteichoic acid (n=24), linked, unsubstituted + 24 UDPglucose <=> 24 proton + Isohexadecanoyllipoteichoic acid (n=24), linked, glucose substituted + 24 UDP  (cytosol)
   Genes: IAW_RS23930

64. Myristoyl-lipoteichoic acid synthesis n=24 unlinked D-alanine substituted (TECA3S140)
   24 D-alanine + 24 ATP + Myristoyllipoteichoic acid (n=24), linked, unsubstituted => 24 AMP + 24 Water + Myristoyllipoteichoic acid (n=24), linked, D-alanine substituted + 24 Diphosphate  (cytosol)
   Genes: IAW_RS17535 or IAW_RS10470

65. Palmitoyl-lipoteichoic acid synthesis n=24 unlinked D-alanine substituted (TECA3S160)
   24 D-alanine + 24 ATP + Palmitoyllipoteichoic acid (n=24), linked, unsubstituted => 24 AMP + 24 Water + Palmitoyllipoteichoic acid (n=24), linked, D-alanine substituted + 24 Diphosphate  (cytosol)
   Genes: IAW_RS17535 or IAW_RS10470

66. Anteisopentadecanoyl-lipoteichoic acid synthesis n=24 unlinked D-alanine substituted (TECA3SAI15)
   Anteisopentadecanoyllipoteichoic acid (n=24), linked, unsubstituted + 24 D-alanine + 24 ATP => Anteisopentadecanoyllipoteichoic acid (n=24), linked, D-alanine substituted + 24 AMP + 24 Water + 24 Diphosphate  (cytosol)
   Genes: IAW_RS10470 or IAW_RS17535

67. Isotetradecanoyl-lipoteichoic acid synthesis n=24 unlinked D-alanine substituted (TECA3SI14)
   24 D-alanine + 24 ATP + Isotetradecanoyllipoteichoic acid (n=24), linked, unsubstituted => 24 AMP + 24 Water + Isotetradecanoyllipoteichoic acid (n=24), linked, D-alanine substituted + 24 Diphosphate  (cytosol)
   Genes: IAW_RS17535 or IAW_RS10470

68. Isopentadecanoyl-lipoteichoic acid synthesis n=24 unlinked D-alanine substituted (TECA3SI15)
   24 D-alanine + 24 ATP + Isopentadecanoyllipoteichoic acid (n=24), linked, unsubstituted => 24 AMP + 24 Water + Isopentadecanoyllipoteichoic acid (n=24), linked, D-alanine substituted + 24 Diphosphate  (cytosol)
   Genes: IAW_RS17535 or IAW_RS10470

69. Isohexadecanoyl-lipoteichoic acid synthesis n=24 unlinked D-alanine substituted (TECA3SI16)
   24 D-alanine + 24 ATP + Isohexadecanoyllipoteichoic acid (n=24), linked, unsubstituted => 24 AMP + 24 Water + Isohexadecanoyllipoteichoic acid (n=24), linked, D-alanine substituted + 24 Diphosphate  (cytosol)
   Genes: IAW_RS10470 or IAW_RS17535

70. myristoyl-lipoteichoic acid synthesis (n=24), linked, N-acetylglucosamine substituted (TECA5S140), EC 2.7.8.-
   Myristoyllipoteichoic acid (n=24), linked, unsubstituted + 24 UDP-N-acetyl-alpha-D-glucosamine(2-) <=> 24 proton + Myristoyllipoteichoic acid (n=24), linked, N-acetyl-D-glucosamine + 24 UDP  (cytosol)
   Genes: IAW_RS22805

71. palmitoyl-lipoteichoic acid synthesis (n=24), linked, N-acetylglucosamine substituted (TECA5S160), EC 2.7.8.-
   Palmitoyllipoteichoic acid (n=24), linked, unsubstituted + 24 UDP-N-acetyl-alpha-D-glucosamine(2-) <=> 24 proton + Palmitoyllipoteichoic acid (n=24), linked, N-acetyl-D-glucosamine + 24 UDP  (cytosol)
   Genes: IAW_RS22805

72. anteisopentadecanoyl-lipoteichoic acid synthesis (n=24), linked, N-acetylglucosamine substituted (TECA5SAI15), EC 2.7.8.-
   Anteisopentadecanoyllipoteichoic acid (n=24), linked, unsubstituted + 24 UDP-N-acetyl-alpha-D-glucosamine(2-) <=> Anteisopentadecanoyllipoteichoic acid (n=24), linked, N-acetyl-D-glucosamine + 24 proton + 24 UDP  (cytosol)
   Genes: IAW_RS22805

73. isotetradecanoyl-lipoteichoic acid synthesis (n=24), linked, N-acetylglucosamine substituted (TECA5SI14), EC 2.7.8.-
   Isotetradecanoyllipoteichoic acid (n=24), linked, unsubstituted + 24 UDP-N-acetyl-alpha-D-glucosamine(2-) <=> 24 proton + Isotetradecanoyllipoteichoic acid (n=24), linked, N-acetyl-D-glucosamine + 24 UDP  (cytosol)
   Genes: IAW_RS22805

74. isopentadecanoyl-lipoteichoic acid synthesis (n=24), linked, N-acetylglucosamine substituted (TECA5SI15), EC 2.7.8.-
   Isopentadecanoyllipoteichoic acid (n=24), linked, unsubstituted + 24 UDP-N-acetyl-alpha-D-glucosamine(2-) <=> 24 proton + Isopentadecanoyllipoteichoic acid (n=24), linked, N-acetyl-D-glucosamine + 24 UDP  (cytosol)
   Genes: IAW_RS22805

75. isohexadecanoyl-lipoteichoic acid synthesis (n=24), linked, N-acetylglucosamine substituted (TECA5SI16), EC 2.7.8.-
   Isohexadecanoyllipoteichoic acid (n=24), linked, unsubstituted + 24 UDP-N-acetyl-alpha-D-glucosamine(2-) <=> 24 proton + Isohexadecanoyllipoteichoic acid (n=24), linked, N-acetyl-D-glucosamine + 24 UDP  (cytosol)
   Genes: IAW_RS22805

76. UDP-N-acetylenolpyruvoylglucosamine reductase (UAPGR), EC 1.1.1.158
   proton + Nicotinamide adenine dinucleotide phosphate - reduced + UDP-N-acetyl-3-O-(1-carboxyvinyl)-D-glucosamine => Nicotinamide adenine dinucleotide phosphate + UDP-N-acetylmuramate  (cytosol)
   Genes: WP_001057103.1 or IAW_RS04895 or IAW_RS22270 or IAW_RS16230 or WP_000946318.1 or WP_000437030.1

77. UDP-N-acetylmuramoyl-L-alanine synthetase (UAMAS), EC 6.3.2.8
   L-alanine + ATP + UDP-N-acetylmuramate => ADP + proton + hydrogenphosphate + UDP-N-acetylmuramoyl-L-alanine  (cytosol)
   Genes: IAW_RS01085

78. UDP-N-acetylmuramoyl-L-alanyl-D-glutamate synthetase (UAMAGS), EC 6.3.2.9
   ATP + D-Glutamate + UDP-N-acetylmuramoyl-L-alanine => ADP + proton + hydrogenphosphate + UDP-N-acetylmuramoyl-L-alanyl-D-glutamate  (cytosol)
   Genes: IAW_RS04880 or WP_000860096.1

79. UDP-N-acetylmuramoyl-L-alanyl-D-glutamate:L-lysine ligase (AMAGLL)
   ATP + L-lysine + UDP-N-acetylmuramoyl-L-alanyl-D-glutamate <=> ADP + proton + hydrogenphosphate + UDP-N-acetylmuramoyl-L-alanyl-alpha-D-glutamyl-L-lysine  (cytosol)
   Genes: WP_000424202.1 or IAW_RS03120 or WP_000656859.1

80. UDP-N-acetylmuramoyl-L-alanyl-D-glutamyl-meso-2,6-diaminopimelate synthetase (UAAGDS), EC 6.3.2.13
   meso-2,6-Diaminoheptanedioate + ATP + UDP-N-acetylmuramoyl-L-alanyl-D-glutamate => ADP + proton + hydrogenphosphate + UDP-N-acetylmuramoyl-L-alanyl-D-gamma-glutamyl-meso-2,6-diaminopimelate  (cytosol)
   Genes: IAW_RS04870

81. UDP-N-acetylmuramoyl-L-alanyl-D-glutamyl-meso-2,6-diaminopimeloyl-D-alanyl-D-alanine synthetase (UGMDDS), EC 6.3.2.15
   D-Alanyl-D-alanine + ATP + UDP-N-acetylmuramoyl-L-alanyl-D-gamma-glutamyl-meso-2,6-diaminopimelate => ADP + proton + hydrogenphosphate + UDP-N-acetylmuramoyl-L-alanyl-D-glutamyl-meso-2,6-diaminopimeloyl-D-alanyl-D-alanine  (cytosol)

82. Undecaprenyl diphosphate synthase (UDCPDPS), EC 2.5.1.31
   Farnesyl diphosphate + 8 Isopentenyl diphosphate => 8 Diphosphate + Undecaprenyl diphosphate  (cytosol)
   Genes: IAW_RS05335

83. URFGTT, EC 2.1.1.-
   2-Octaprenyl-6-methoxy-1,4-benzoquinone + S-Adenosyl-L-methionine => 2-Octaprenyl-3-methyl-6-methoxy-1,4-benzoquinone + S-Adenosyl-L-homocysteine + proton  (cytosol)
   Genes: 718221.3.2905_13.peg or 718221.3.3439_13.peg

Genes: IAW_RS22805, WP_016078047.1, IAW_RS19795, IAW_RS17535, IAW_RS10470, IAW_RS17520, IAW_RS17525, IAW_RS17530, WP_000807310.1, WP_000424202.1, IAW_RS03120, WP_000656859.1, IAW_RS04875, WP_000893058.1, WP_016078039.1, WP_000625682.1, IAW_RS19715, IAW_RS26875, 718221.3.4887_5_4.peg, IAW_RS06310, WP_000258974.1, WP_000610879.1, IAW_RS06795, IAW_RS05185, IAW_RS27690, IAW_RS29880, IAW_RS17115, IAW_RS18885, IAW_RS16650, IAW_RS23710, IAW_RS13350, 718221.3.6167_3.peg, IAW_RS23930, WP_000730997.1, IAW_RS12445, WP_000869412.1, IAW_RS18255, IAW_RS30425, IAW_RS16450, IAW_RS30435, IAW_RS16455, IAW_RS04870, IAW_RS06055, WP_014894899.1, WP_000047566.1, IAW_RS04890, IAW_RS03180, WP_000724741.1, IAW_RS04880, WP_000860096.1, IAW_RS01085, WP_001057103.1, IAW_RS04895, IAW_RS22270, IAW_RS16230, WP_000946318.1, WP_000437030.1, IAW_RS28035, WP_001110130.1, WP_000796263.1, IAW_RS11185, WP_016078828.1, IAW_RS17460, WP_016078081.1, WP_001279949.1, IAW_RS21275, IAW_RS05335, 718221.3.2905_13.peg, 718221.3.3439_13.peg